Fatty acid biosynthesis in Faecalitalea cylindroides (metagenomic species pangenome msp_0698)
Subsystem of Gut microbiome atlas model msp_0698, a genome-scale metabolic model of Faecalitalea cylindroides (metagenomic species pangenome msp_0698). It holds 34 reactions.
The model file names no subsystems; reactions are grouped by the subsystem or pathway that their identifiers have in BiGG, VMH, KEGG or MetaCyc, so a group may be only a fragment of its pathway.

1. Acetyl-CoA:carbon-dioxide ligase (ADP-forming) (rxn00533), EC 6.4.1.2
   ATP + Acetyl-CoA + H2CO3 <=> ADP + Phosphate + H+ + Malonyl-CoA  (cytosol)

2. malonyl-ACP:[acyl-carrier-protein] transferase (rxn05465), EC 2.3.1.0, 2.3.1.39, 2.3.1.85, 2.3.1.86
   Malonyl-CoA + ACP <=> CoA + Malonyl-acyl-carrierprotein-  (cytosol)

3. Octanoyl-[acyl-carrier protein]:malonyl-[acyl-carrier-protein] (rxn05343), EC 2.3.1.41, 2.3.1.85, 2.3.1.86, 2.3.1.179, 2.3.1.180
   H+ + Octanoyl-ACP + Malonyl-acyl-carrierprotein- => CO2 + 3-oxodecanoyl-acp + ACP  (cytosol)

4. (3R)-3-Hydroxydecanoyl-[acyl-carrier-protein]:NADP+ oxidoreductase (rxn05338), EC 1.1.1.100, 2.3.1.85, 2.3.1.86
   NADPH + H+ + 3-oxodecanoyl-acp => NADP + (R)-3-Hydroxydecanoyl-[acyl-carrier protein]  (cytosol)

5. (3R)-3-Hydroxybutanoyl-[acyl-carrier-protein] hydro-lyase (rxn05333), EC 2.3.1.85, 2.3.1.86, 4.2.1.58, 4.2.1.60, 4.2.1.61
   (R)-3-Hydroxydecanoyl-[acyl-carrier protein] <=> H2O + (2E)-Decenoyl-[acp]  (cytosol)

6. Decanoyl-[acyl-carrier protein]:malonyl-CoA (rxn05327), EC 1.3.1.9, 2.3.1.86
   NADH + H+ + (2E)-Decenoyl-[acp] => NAD + Decanoyl-ACP  (cytosol)

7. Decanoyl-[acyl-carrier protein]:malonyl-[acyl-carrier-protein] (rxn05348), EC 2.3.1.41, 2.3.1.85, 2.3.1.86, 2.3.1.179, 2.3.1.180
   H+ + Decanoyl-ACP + Malonyl-acyl-carrierprotein- => CO2 + 3-oxododecanoyl-acp + ACP  (cytosol)

8. (3R)-3-Hydroxydodecanoyl-[acyl-carrier-protein]:NADP+ oxidoreductase (rxn05340), EC 1.1.1.100, 2.3.1.85, 2.3.1.86
   NADPH + H+ + 3-oxododecanoyl-acp => NADP + D-3-Hydroxydodecanoyl-[acp]  (cytosol)

9. (3R)-3-Hydroxybutanoyl-[acyl-carrier-protein] hydro-lyase (rxn05331), EC 2.3.1.85, 2.3.1.86, 4.2.1.58, 4.2.1.60, 4.2.1.61
   D-3-Hydroxydodecanoyl-[acp] <=> H2O + (2E)-Dodecenoyl-[acp]  (cytosol)

10. Dodecanoyl-[acyl-carrier protein]:malonyl-CoA (rxn05324), EC 1.3.1.9, 2.3.1.86
   NADH + H+ + (2E)-Dodecenoyl-[acp] => NAD + Dodecanoyl-ACP  (cytosol)

11. dodecanoyl-[acyl-carrier-protein]:malonyl-[acyl-carrier-protein] (rxn05345), EC 2.3.1.41, 2.3.1.85, 2.3.1.86, 2.3.1.179, 2.3.1.180
   H+ + Dodecanoyl-ACP + Malonyl-acyl-carrierprotein- => CO2 + 3-oxotetradecanoyl-acp + ACP  (cytosol)

12. (3R)-3-Hydroxytetradecanoyl-[acyl-carrier-protein]:NADP+ (rxn05342), EC 1.1.1.100, 2.3.1.85, 2.3.1.86
   NADPH + H+ + 3-oxotetradecanoyl-acp => NADP + HMA  (cytosol)

13. (3R)-3-Hydroxypalmitoyl-[acyl-carrier-protein] hydro-lyase (rxn05335), EC 2.3.1.85, 2.3.1.86, 4.2.1.61
   HMA <=> H2O + (2E)-Tetradecenoyl-[acp]  (cytosol)

14. Tetradecanoyl-[acyl-carrier protein]:malonyl-CoA (rxn05323), EC 1.3.1.9, 2.3.1.86
   NADH + H+ + (2E)-Tetradecenoyl-[acp] => NAD + Myristoyl-ACP  (cytosol)

15. Tetradecanoyl-[acyl-carrier protein]:malonyl-[acyl-carrier-protein] (rxn05344), EC 2.3.1.41, 2.3.1.85, 2.3.1.86, 2.3.1.179, 2.3.1.180
   H+ + Myristoyl-ACP + Malonyl-acyl-carrierprotein- => CO2 + 3-oxohexadecanoyl-acp + ACP  (cytosol)

16. (3R)-3-Hydroxypalmitoyl-[acyl-carrier-protein]:NADP+ oxidoreductase (rxn05336), EC 1.1.1.100, 2.3.1.85, 2.3.1.86
   NADPH + H+ + 3-oxohexadecanoyl-acp => NADP + R-3-hydroxypalmitoyl-acyl-carrierprotein-  (cytosol)

17. (3R)-3-Hydroxypalmitoyl-[acyl-carrier-protein] hydro-lyase (rxn05332), EC 2.3.1.85, 2.3.1.86, 4.2.1.61
   R-3-hydroxypalmitoyl-acyl-carrierprotein- <=> H2O + (2E)-Hexadecenoyl-[acp]  (cytosol)

18. Hexadecanoyl-[acyl-carrier protein]:malonyl-CoA (rxn05328), EC 1.3.1.9, 2.3.1.86
   NADH + H+ + (2E)-Hexadecenoyl-[acp] => NAD + hexadecanoyl-acp  (cytosol)

19. butyryl-[acyl-carrier protein]:malonyl-[acyl-carrier-protein] (rxn05346), EC 2.3.1.41, 2.3.1.85, 2.3.1.86, 2.3.1.179, 2.3.1.180
   H+ + Butyryl-ACP + Malonyl-acyl-carrierprotein- => CO2 + 3-Oxohexanoyl-[acp] + ACP  (cytosol)

20. (3R)-3-Hydroxyhexanoyl-[acyl-carrier-protein]:NADP+ oxidoreductase (rxn05337), EC 1.1.1.100, 2.3.1.85, 2.3.1.86
   NADPH + H+ + 3-Oxohexanoyl-[acp] => NADP + D-3-Hydroxyhexanoyl-[acp]  (cytosol)

21. (3R)-3-Hydroxybutanoyl-[acyl-carrier-protein] hydro-lyase (rxn05330), EC 2.3.1.85, 2.3.1.86, 4.2.1.58
   D-3-Hydroxyhexanoyl-[acp] <=> H2O + (2E)-Hexenoyl-[acp]  (cytosol)

22. Hexanoyl-[acyl-carrier protein]:malonyl-CoA (rxn05326), EC 1.3.1.9, 2.3.1.86
   NADH + H+ + (2E)-Hexenoyl-[acp] => NAD + Hexanoyl-ACP  (cytosol)

23. hexanoyl-[acyl-carrier protein]:malonyl-[acyl-carrier-protein] (rxn05350), EC 2.3.1.41, 2.3.1.85, 2.3.1.86, 2.3.1.179, 2.3.1.180
   H+ + Hexanoyl-ACP + Malonyl-acyl-carrierprotein- => CO2 + 3-oxooctanoyl-acp + ACP  (cytosol)

24. (3R)-3-Hydroxyoctanoyl-[acyl-carrier-protein]:NADP+ oxidoreductase (rxn05341), EC 1.1.1.100, 2.3.1.85, 2.3.1.86
   NADPH + H+ + 3-oxooctanoyl-acp => NADP + (R)-3-Hydroxyoctanoyl-[acyl-carrier protein]  (cytosol)

25. (3R)-3-Hydroxybutanoyl-[acyl-carrier-protein] hydro-lyase (rxn05334), EC 2.3.1.85, 2.3.1.86, 4.2.1.58, 4.2.1.59, 4.2.1.61
   (R)-3-Hydroxyoctanoyl-[acyl-carrier protein] <=> H2O + (2E)-Octenoyl-[acp]  (cytosol)

26. Octanoyl-[acyl-carrier protein]:malonyl-CoA (rxn05325), EC 1.3.1.9, 2.3.1.86
   NADH + H+ + (2E)-Octenoyl-[acp] => NAD + Octanoyl-ACP  (cytosol)

27. Acyl-[acyl-carrier-protein]:malonyl-[acyl-carrier-protein] (rxn05347), EC 2.3.1.41, 2.3.1.85, 2.3.1.86, 2.3.1.179, 2.3.1.180
   H+ + Malonyl-acyl-carrierprotein- + Acetyl-ACP => CO2 + Acetoacetyl-ACP + ACP  (cytosol)

28. (3R)-3-Hydroxybutanoyl-[acyl-carrier protein]:NADP+ oxidoreductase (rxn05339), EC 1.1.1.100, 2.3.1.85, 2.3.1.86
   NADP + (R)-3-Hydroxybutanoyl-[acyl-carrier protein] <=> NADPH + H+ + Acetoacetyl-ACP  (cytosol)

29. Palmitate:CoA ligase (AMP-forming) (rxn00947), EC 6.2.1.3
   ATP + CoA + H+ + Palmitate => PPi + AMP + Palmitoyl-CoA  (cytosol)

30. (3R)-3-Hydroxybutanoyl-[acyl-carrier-protein] hydro-lyase (rxn05329), EC 4.2.1.58
   (R)-3-Hydroxybutanoyl-[acyl-carrier protein] <=> H2O + But-2-enoyl-[acyl-carrier protein]  (cytosol)

31. Butyryl-[acyl-carrier protein]:malonyl-CoA (rxn05322), EC 1.3.1.9, 2.3.1.86
   NADH + H+ + But-2-enoyl-[acyl-carrier protein] => NAD + Butyryl-ACP  (cytosol)

32. 3oxoacyl-acp reductase (c18:0) (rxn07577), EC 1.1.1.100
   NADPH + H+ + 3-Oxostearoyl-[acp] => NADP + 3-Hydroxystearoyl-[acp]  (cytosol)

33. 3hydroxyacyl-acp dehydratase (c18:0) (rxn07578), EC 4.2.1.-
   H2O + (2E)-Octadecenoyl-[acp] => 3-Hydroxystearoyl-[acp]  (cytosol)

34. rxn07579, EC 1.3.1.-
   NADH + H+ + (2E)-Octadecenoyl-[acp] => NAD + Stearoyl-[acyl-carrier protein]  (cytosol)